KBase model GCF_000012885.1: Exchange and demand reactions
Organism: Syntrophotalea carbinolica DSM 2380
77 reactions.

Boundary reactions, extracellular space, leaves the system: CO2; Gly-Gln; L-Alanine; Succinate; Vitamin B12r; Fumarate; Gly-Tyr; Gly-Phe; ala-L-asp-L; Gly-Cys; Gly-Leu; ala-L-glu-L; Thiamin; Nitrate; Salicin; Sorbitol; Dulcose; L-Isoleucine; D-Mannose; Hg2+; gly-glu-L; D-Mannitol; Sucrose; met-L-ala-L; Maltose; HYXN; Ala-His; Ursin; Gly-Met; Taurine; L-Leucine; Cys-Gly; Spermidine; Formate; ala-L-Thr-L; 4-Hydroxy-benzylalcohol; Fe(III)dicitrate; Ala-Gln; Cd2+; L-Valine; Cbl; L-alanylglycine; Ala-Leu; gly-pro-L; gly-asn-L; GLUM; PPi; Putrescine; Pb; N-Acetyl-D-glucosamine; Citrate; gly-asp-L; TRHL; Vitamin B12; D-Fructose.

Boundary reactions, extracellular space, both ways: Fe2+; Co2+; Zn2+; Mg; Cl-; Mn2+; fe3; Molybdate; D-Glucose; NH3; Na+; Phosphate; Ca2+; K+; O2; H+; H2O; Cu2+; Sulfate.

Boundary reactions, cytosol, leaves the system: glycogen(n-1); S-Adenosyl-4-methylthio-2-oxobutanoate; Biomass.